Pantothenate and CoA biosynthesis in Escherichia coli
Subsystem of 562.0 (lanl/friendlyNets), a genome-scale metabolic model of Escherichia coli. It holds 15 reactions and 10 genes.
The model file names no subsystems; reactions are grouped by the subsystem or pathway that their identifiers have in BiGG, VMH, KEGG or MetaCyc, so a group may be only a fragment of its pathway.

- ATP + PAN → ADP + H+ + 4-phosphopantothenate in the cytosol. ATP:pantothenate 4'-phosphotransferase (EC 2.7.1.33), encoded by MCZ6947626.1.
- CTP + 4-phosphopantothenate + L-Cysteine → (R)-4'-Phosphopantothenoyl-L-cysteine + PPi + CMP + 2 H+ in the cytosol. (R)-4'-Phosphopantothenate:L-cysteine ligase (EC 6.3.2.5), encoded by MCZ6947270.1.
- H+ + (R)-4'-Phosphopantothenoyl-L-cysteine → CO2 + Phosphopantetheine in the cytosol. N-[(R)-4'-Phosphopantothenoyl]-L-cysteine carboxy-lyase (EC 4.1.1.36), encoded by MCZ6947270.1.
- Phosphopantetheine + ATP → PPi + Dephospho-CoA in the cytosol. ATP:pantetheine-4'-phosphate adenylyltransferase (EC 2.7.7.3), encoded by MCZ6947265.1.
- Dephospho-CoA + ATP → ADP + CoA + H+ in the cytosol. ATP:dephospho-CoA 3'-phosphotransferase (EC 2.7.1.24), encoded by MCZ6948100.1.
- ATP + L-Cysteine + 4-phosphopantothenate → PPi + AMP + 2 H+ + (R)-4'-Phosphopantothenoyl-L-cysteine in the cytosol. (R)-4'-Phosphopantothenate:L-cysteine ligase (EC 6.3.2.5, 6.3.2.51), encoded by MCZ6947270.1.
- Pantoate + NADP ⇌ 2-Dehydropantoate + NADPH + H+ in the cytosol. (R)-Pantoate:NADP+ 2-oxidoreductase (EC 1.1.1.169), encoded by MCZ6948478.1.
- H2O + 3-Methyl-2-oxobutanoate + 5-10-Methylenetetrahydrofolate ⇌ Tetrahydrofolate + 2-Dehydropantoate in the cytosol. 5,10-Methylenetetrahydrofolate:3-methyl-2-oxobutanoate hydroxymethyltransferase (EC 2.1.2.11), encoded by MCZ6948131.1.
- Pantetheine + ATP → ADP + H+ + Phosphopantetheine in the cytosol. ATP:pantothenate 4'-phosphotransferase (EC 2.7.1.33, 2.7.1.34), encoded by MCZ6947626.1.
- ALCTT + NADPH + H+ ⇌ NADP + 2,3-Dihydroxy-isovalerate in the cytosol. 2,3-Dihydroxy-3-methylbutanoate:NADP+ oxidoreductase (isomerizing) (EC 1.1.1.86), encoded by MCZ6947422.1.
- 2,3-Dihydroxy-isovalerate → 3-Methyl-2-oxobutanoate + H2O in the cytosol. 2,3-Dihydroxy-3-methylbutanoate hydro-lyase (EC 4.2.1.9), encoded by MCZ6947419.1.
- ATP + Pantoate → ADP + H+ + (2R)-2-hydroxy-3,3-dimethyl-4-(phosphonatooxy)butanoate in the cytosol. ATP:(R)-pantoate 4-phosphotransferase (EC 2.7.1.169), no gene assigned.
- (2R)-2-hydroxy-3,3-dimethyl-4-(phosphonatooxy)butanoate + ATP + beta-Alanine → PPi + AMP + 2 H+ + 4-phosphopantothenate in the cytosol. (R)-4-phosphopantoate:beta-alanine ligase (AMP-forming) (EC 6.3.2.36), no gene assigned.
- H2O + ACP → apo-ACP + 2 H+ + Phosphopantetheine in the cytosol. [Acyl-carrier-protein] 4'-pantetheine-phosphohydrolase (EC 3.1.4.14), encoded by MCZ6948457.1.
- CoA + apo-ACP ⇌ Adenosine 3-5-bisphosphate + ACP in the cytosol. CoA:apo-[acyl-carrier-protein] pantetheinephosphotransferase (EC 2.7.8.-, 2.7.8.7), encoded by MCZ6946175.1.